Degradation of aromatic compounds - Lactobacillus jensenii
KEGG pathway lje01220
Organism: Lactobacillus jensenii (Prokaryotes > Bacteria > Bacilli > Lactobacillus)
Genes are placed on KEGG's reference pathway by orthology. The organism may not use every step.
Class: Pathway map

Microorganisms are known to be capable of degrading diverse chemical substances including man-made chemicals in the environment that are mostly aromatic compounds. This diagram illustrates combination patterns of reaction modules for biodegradation of aromatic compounds, consisting of three main types of ring dihydroxylation modules, followed by meta- or ortho-cleavage modules, together with an optional preprocessing module for converting methyl group to carboxyl group on the aromatic ring.

Reactions:
- 2-Hydroxymuconate <=> gamma-Oxalocrotonate (R03966, EC 5.3.2.6). Catalysed by 4-oxalocrotonate tautomerase: BUE77_06970.
- 2-Hydroxy-5-methyl-cis,cis-muconate <=> 2-Oxo-5-methyl-cis-muconate (R05389, EC 5.3.2.6). Catalysed by 4-oxalocrotonate tautomerase: BUE77_06970.
- 2-Carboxy-2,5-dihydro-5-oxofuran-2-acetate => 2-Oxo-2,3-dihydrofuran-5-acetate. 2-Carboxy-2,5-dihydro-5-oxofuran-2-acetate <=> 2-Oxo-2,3-dihydrofuran-5-acetate + CO2 (R03470, EC 4.1.1.44). Catalysed by 4-carboxymuconolactone decarboxylase: BUE77_05780.
